formate assimilation into 5,10-methylenetetrahydrofolate in an organism or community that the file does not name
Subsystem of filtered-Reactions.tbl (DriesClose/Validation-PaRMMoSaHN), a genome-scale metabolic model of an organism or community that the file does not name. It holds 3 reactions and 2 genes.

1. Formate:tetrahydrofolate ligase (ADP-forming) (rxn00690_c0), EC 6.3.4.3
   ATP + Formate + Tetrahydrofolate -> Phosphate + ADP + 10-Formyltetrahydrofolate  (cytosol)
   Genes: EABAIN_05345

2. 5,10-Methenyltetrahydrofolate 5-hydrolase(decyclizing) (rxn01211_c0), EC 3.5.4.9
   H2O + 5-10-Methenyltetrahydrofolate <-> H+ + 10-Formyltetrahydrofolate  (cytosol)
   Genes: EABAIN_04590

3. 5,10-methylenetetrahydrofolate:NADP+ oxidoreductase (rxn00907_c0), EC 1.5.1.5
   NADP + 5-10-Methylenetetrahydrofolate <-> NADPH + 5-10-Methenyltetrahydrofolate  (cytosol)
   Genes: EABAIN_04590

Genes: EABAIN_05345, EABAIN_04590